AGORA2 Streptococcus pneumoniae GA18068: Heme synthesis
Organism: Streptococcus pneumoniae GA18068
7 reactions and 2 genes.

1. Ferrochelatase, Cytosol (FCLTc)
   Fe2+ + Protoporphyrin -> 2 H+ + Protoheme  (cytosol)
   Genes: CN40_RS08010

2. glutamate-1-semialdehyde aminotransferase (G1SAT), EC 5.4.3.8
   L-Glutamate 1-semialdehyde <-> 5-Amino-4-oxopentanoate  (cytosol)

3. Porphobilinogen Synthase (PPBNGS), EC 4.2.1.24
   2 5-Amino-4-oxopentanoate -> 2 H2O + H+ + Porphobilinogen  (cytosol)

4. Hydroxymethylbilane Synthase (HMBS), EC 2.5.1.61, 4.3.1.8
   H2O + 4 Porphobilinogen -> Hydroxymethylbilane + 4 Ammonium  (cytosol)

5. Uroporphyrinogen-Iii Synthase (UPP3S), EC 4.2.1.75
   Hydroxymethylbilane -> H2O + Uroporphyrinogen III  (cytosol)

6. Uroporphyrinogen Decarboxylase (Uroporphyrinogen Iii) (UPPDC1), EC 4.1.1.37
   4 H+ + Uroporphyrinogen III -> 4 CO2 + Coproporphyrinogen III  (cytosol)

7. Coproporphyrinogen Oxidase (O2 Required) (CPPPGO), EC 1.3.3.3
   Coproporphyrinogen III + 2 H+ + O2 -> 2 CO2 + 2 H2O + Protoporphyrinogen IX  (cytosol)
   Genes: CN40_RS09820